# Methane metabolism - Alteromonas australica DE170
KEGG pathway aaus00680
Organism: Alteromonas australica DE170 (Prokaryotes > Bacteria > other Gammaproteobacteria > Alteromonas)
Genes are placed on KEGG's reference pathway by orthology. The organism may not use every step.
Class: Metabolism > Energy metabolism

Methane is metabolized principally by methanotrophs and methanogens in the global carbon cycle. Methanotrophs consume methane as the only source of carbon, while methanogens produce methane as a metabolic byproduct. Methylotrophs, which are microorganisms that can obtain energy for growth by oxidizing one-carbon compounds, such as methanol and methane, are situated between methanotrophs and methanogens. Methanogens can obtain energy for growth by converting a limited number of substrates to methane under anaerobic conditions. Three types of methanogenic pathways are known: CO2 to methane, methanol to methane, and acetate to methane. Methanogens use 2-mercaptoethanesulfonate (CoM; coenzyme M) as the terminal methyl carrier in methanogenesis and have four enzymes for CoM biosynthesis. Coenzyme B-Coenzyme M heterodisulfide reductase (Hdr), requiring for the final reaction steps of methanogenic pathway, is divided into two types: cytoplasmic HdrABC in most methanogens and membrane-bound HdrED in Methanosarcina species. In methanotrophs and methyltrophs methane is oxidized to form formaldehyde, which is at the diverging point for further oxidation to CO2 for energy source and assimilation for biosynthesis. There are three pathways that convert formaldehyde to C2 or C3 compounds: serine pathway, ribulose monophosphate pathway, and xylulose monophosphate pathway. The first two pathways are found in prokaryotes and the third is found in yeast. As a special case of methylotrophs, various amines can be used as carbon sources in trimethylamine metabolism.

Serine biosynthesis, glycerate-3P => serine (module M00020, complete in this genome)
1) 3-Phospho-D-glycerate => 3-Phosphonooxypyruvate. 3-Phospho-D-glycerate + NAD+ <=> 3-Phosphonooxypyruvate + NADH + H+ (R01513, EC 1.1.1.95). Catalysed by D-3-phosphoglycerate dehydrogenase / 2-oxoglutarate reductase: EP12_14820.
2) 3-Phosphonooxypyruvate => O-Phospho-L-serine. O-Phospho-L-serine + 2-Oxoglutarate <=> 3-Phosphonooxypyruvate + L-Glutamate (R04173, EC 2.6.1.52). Catalysed by phosphoserine aminotransferase: EP12_11180.
3) O-Phospho-L-serine => L-Serine. O-Phospho-L-serine + H2O <=> L-Serine + Orthophosphate (R00582, EC 3.1.3.3). Catalysed by phosphoserine phosphatase: EP12_13225.

Formaldehyde assimilation, serine pathway (module M00346, partly present)
1) Glycine => L-Serine. 5,10-Methylenetetrahydrofolate + Glycine + H2O <=> Tetrahydrofolate + L-Serine (R00945, EC 2.1.2.1). Catalysed by glycine hydroxymethyltransferase: glyA (EP12_13195).
2) L-Serine => Hydroxypyruvate. L-Serine + Glyoxylate <=> Hydroxypyruvate + Glycine (R00588, EC 2.6.1.45). Catalysed by alanine-glyoxylate transaminase / serine-glyoxylate transaminase / serine-pyruvate transaminase: EP12_10230.
3) Hydroxypyruvate => D-Glycerate. D-Glycerate + NAD+ <=> Hydroxypyruvate + NADH + H+ (R01388, EC 1.1.1.29). Catalysed by glycerate dehydrogenase: EP12_19725.
4) D-Glycerate => 2-Phospho-D-glycerate. Reaction R08572. No gene is listed for this step.
5) 2-Phospho-D-glycerate <=> Phosphoenolpyruvate. 2-Phospho-D-glycerate <=> Phosphoenolpyruvate + H2O (R00658, EC 4.2.1.11). Catalysed by enolase 1/2/3: eno (EP12_04525).
6) Phosphoenolpyruvate => Oxaloacetate. Orthophosphate + Oxaloacetate <=> H2O + Phosphoenolpyruvate + CO2 (R00345, EC 4.1.1.31). Catalysed by phosphoenolpyruvate carboxylase: EP12_16975.
7) Oxaloacetate => (S)-Malate. (S)-Malate + NAD+ <=> Oxaloacetate + NADH + H+ (R00342, EC 1.1.1.37). Catalysed by malate dehydrogenase: EP12_16995.
8) (S)-Malate => L-Malyl-CoA. Reaction R01256. No gene is listed for this step.
9) L-Malyl-CoA => Glyoxylate. Reaction R00473. No gene is listed for this step.
10) Glyoxylate => Glycine. Reaction R00588 (EP12_10230), as in step 2 of module M00346.

Further reactions
  Acetate <=> Acetyl phosphate. ATP + Acetate <=> ADP + Acetyl phosphate (R00315, EC 2.7.2.1). Catalysed by acetate kinase: EP12_07575.
  Acetate <=> Acetyl-CoA. ATP + Acetate + CoA <=> AMP + Diphosphate + Acetyl-CoA (R00235, EC 6.2.1.1). Catalysed by acetyl-CoA synthetase: EP12_17115.
  5-Amino-6-(1-D-ribitylamino)uracil => 5-Amino-5-(4-hydroxybenzyl)-6-(D-ribitylimino)-5,6-dihydrouracil. 5-Amino-6-(1-D-ribitylamino)uracil + L-Tyrosine + S-Adenosyl-L-methionine <=> 5-Amino-5-(4-hydroxybenzyl)-6-(D-ribitylimino)-5,6-dihydrouracil + Iminoglycine + L-Methionine + 5'-Deoxyadenosine (R12161, EC 2.5.1.147). Catalysed by FO synthase: EP12_00555.
  5-Amino-5-(4-hydroxybenzyl)-6-(D-ribitylimino)-5,6-dihydrouracil => 7,8-Didemethyl-8-hydroxy-5-deazariboflavin. 5-Amino-5-(4-hydroxybenzyl)-6-(D-ribitylimino)-5,6-dihydrouracil + S-Adenosyl-L-methionine <=> 7,8-Didemethyl-8-hydroxy-5-deazariboflavin + Ammonia + L-Methionine + 5'-Deoxyadenosine (R12162, EC 4.3.1.32). Catalysed by FO synthase: EP12_00555.
  Coenzyme F420-0 => Coenzyme F420-1. Coenzyme F420-0 + GTP + L-Glutamate <=> Coenzyme F420-1 + GDP + Orthophosphate (R09399, EC 6.3.2.31). Catalysed by coenzyme F420-0:L-glutamate ligase / coenzyme F420-1:gamma-L-glutamate ligase: EP12_00535.
  Coenzyme F420-1 => Coenzyme F420. Coenzyme F420-1 + GTP + L-Glutamate <=> Coenzyme F420 + GDP + Orthophosphate (R09400, EC 6.3.2.34). Catalysed by coenzyme F420-0:L-glutamate ligase / coenzyme F420-1:gamma-L-glutamate ligase: EP12_00535.
  (2R)-3-Sulfolactate => 3-Sulfopyruvate. (2R)-3-Sulfolactate + NAD+ <=> 3-Sulfopyruvate + NADH + H+ (R07136, EC 1.1.1.37). Catalysed by malate dehydrogenase: EP12_16995.
  Glycerone phosphate <=> D-Fructose 1,6-bisphosphate. D-Fructose 1,6-bisphosphate <=> Glycerone phosphate + D-Glyceraldehyde 3-phosphate (R01068, EC 4.1.2.13). Catalysed by fructose-bisphosphate aldolase, class I: EP12_15915, EP12_04140.
  D-Fructose 1,6-bisphosphate => D-Fructose 6-phosphate. D-Fructose 1,6-bisphosphate + H2O <=> D-Fructose 6-phosphate + Orthophosphate (R00762, EC 3.1.3.11). Catalysed by fructose-1,6-bisphosphatase I: EP12_15965, EP12_15970, EP12_01045.
  D-Fructose 6-phosphate => D-Fructose 1,6-bisphosphate. ATP + D-Fructose 6-phosphate <=> ADP + D-Fructose 1,6-bisphosphate (R00756, EC 2.7.1.11). Catalysed by 6-phosphofructokinase 1: EP12_09950.
  L-Serine => 5,10-Methylenetetrahydromethanopterin. L-Serine + 5,6,7,8-Tetrahydromethanopterin <=> 5,10-Methylenetetrahydromethanopterin + Glycine + H2O (R09099, EC 2.1.2.1). Catalysed by glycine hydroxymethyltransferase: glyA.
  2-Phospho-D-glycerate <=> 3-Phospho-D-glycerate (R01518, EC 5.4.2.11). Catalysed by 2,3-bisphosphoglycerate-dependent phosphoglycerate mutase: gpmA (EP12_02025).
  S-(Hydroxymethyl)glutathione => S-Formylglutathione. S-(Hydroxymethyl)glutathione + NAD+ <=> S-Formylglutathione + NADH + H+ (R06983, EC 1.1.1.284). Catalysed by S-(hydroxymethyl)glutathione dehydrogenase / alcohol dehydrogenase: EP12_15335.
  S-Formylglutathione => Formate. S-Formylglutathione + H2O <=> Formate + Glutathione (R00527, EC 3.1.2.12). Catalysed by S-formylglutathione hydrolase: EP12_16645.

Modules complete in this genome
  Serine biosynthesis, glycerate-3P => serine (M00020)
